Biotin metabolism in Stenotrophomonas maltophilia D457
Subsystem of AGORA2 Stenotrophomonas maltophilia D457, a genome-scale metabolic model of Stenotrophomonas maltophilia D457, version 2.01. It holds 17 reactions and 9 genes.

- L-alanine + H+ + Pimeloyl-CoA <=> 8-Amino-7-oxononanoate + CO2 + CoA in the cytosol. 8-amino-7-oxononanoate synthase (EC 2.3.1.47), no gene assigned.
- 8-Amino-7-oxononanoate + S-Adenosyl-L-methionine <=> S-Adenosyl-4-methylthio-2-oxobutanoate + 7,8-Diaminononanoate in the cytosol. adenosylmethionine-8-amino-7-oxononanoate transaminase (EC 2.6.1.62), encoded by 1163399.5.1424.peg or 1163399.5.3289.peg.
- L-alanine + H+ + Pimeloyl-ACP <=> 8-Amino-7-oxononanoate + acyl carrier protein + CO2 in the cytosol. 8-amino-7-oxononanoate synthase (pimeloyl-ACP) (EC 2.3.1.47), encoded by 1163399.5.peg.4117.
- Biotinyl-5-AMP + Diphosphate => ATP + Biotin + H+ in the cytosol. biotin-[acetyl-CoA-carboxylase] ligase, irreversible (EC 6.2.1.11, 6.3.4.9, 6.3.4.10, 6.3.4.11, 6.3.4.15), encoded by g.25005.CDS.719.
- Holocarboxylase (biotin covalent bound to Lys residue of apoC) + ATP + Bicarbonate => ADP + Carboxybiotin-carboxyl-carrier protein + H+ + phosphate in the cytosol. biotin-carboxyl-carrier-protein:carbon-dioxide ligase (ADP-forming), encoded by g.25005.CDS.3234 and g.25005.CDS.719 and g.25005.CDS.3431 and g.25005.CDS.719.
- Biocytin + H2O => Biotin + L-lysine in the cytosol. Biotinidase (Biotin) (EC 3.5.1.12), encoded by g.25005.CDS.2953.
- S-Adenosyl-L-methionine + Dethiobiotin + Sulfur => Biotin + 5-Deoxyadenosine + H+ + L-methionine in the cytosol. Biotin synthase (EC 2.8.1.6), encoded by 1163399.5.4116.peg.
- S-Adenosyl-L-methionine + Malonyl-CoA => S-Adenosyl-L-homocysteine + Malonyl-CoA methyl ester in the cytosol. Malonyl-CoA methyltransferase BioC (EC 2.1.1.197), no gene assigned.
- H+ + Malonyl-[acyl-carrier protein] + Malonyl-CoA methyl ester => 3-ketoglutaryl-ACP methyl ester + CO2 + CoA in the cytosol. Malonyl-CoA condensation catalyzed by FabH, no gene assigned.
- 3-ketoglutaryl-ACP methyl ester + H+ + NADPH => 3-hydroxyglutaryl-ACP methyl ester + NADP+ in the cytosol. 3-ketoacyl-ACP-reductase (FabG), no gene assigned.
- 3-hydroxyglutaryl-ACP methyl ester => Enoylglutaryl-ACP methyl ester + H2O in the cytosol. 3-hydroxyacyl-ACP-dehydratase (FabZ), no gene assigned.
- Enoylglutaryl-ACP methyl ester + H+ + NADPH => Glutaryl-ACP methyl ester + NADP+ in the cytosol. Enoyl-ACP-reductase (FabI), no gene assigned.
- Glutaryl-ACP methyl ester + H+ + Malonyl-[acyl-carrier protein] => 3-ketopimeloyl-ACP methyl ester + acyl carrier protein + CO2 in the cytosol. Glutaryl-ACP condensation catalyzed by FabB or FabF, no gene assigned.
- 3-ketopimeloyl-ACP methyl ester + H+ + NADPH => 3-hydroxypimeloyl-ACP methyl ester + NADP+ in the cytosol. 3-ketoacyl-ACP-reductase (FabG), no gene assigned.
- 3-hydroxypimeloyl-ACP methyl ester => Enoylpimeloyl-ACP methyl ester + H2O in the cytosol. 3-hydroxyacyl-ACP-dehydratase (FabZ), no gene assigned.
- Enoylpimeloyl-ACP methyl ester + H+ + NADPH => NADP+ + Pimeloyl-ACP methyl ester in the cytosol. Enoyl-ACP-reductase (FabI), no gene assigned.
- H2O + Pimeloyl-ACP methyl ester => H+ + methanol + Pimeloyl-ACP in the cytosol. Cleavage of ester from pimeloyl-ACP methyl ester (BioH) (EC 3.1.1.85), encoded by 1163399.5.4118_4.peg.

Genes: 1163399.5.1424.peg, 1163399.5.3289.peg, 1163399.5.peg.4117, g.25005.CDS.719, g.25005.CDS.3234, g.25005.CDS.3431, g.25005.CDS.2953, 1163399.5.4116.peg, 1163399.5.4118_4.peg